Reactions with no subsystem in Komagataella phaffii GS115 (part 102 of 122)
Subsystem of modelPP_BGL (edkerk/pcSecYeastSpecies), a genome-scale metabolic model of Komagataella phaffii GS115. It holds 18080 reactions and 849 genes.

- 2582 H2O + 1291 ATP + 1291 GTP + 19 L-Tyrosyl-tRNA(Tyr) + 30 L-Alanyl-tRNA(Ala) + 38 L-Arginyl-tRNA(Arg) + 35 L-Asparaginyl-tRNA(Asn) + 10 L-Cysteinyl-tRNA(Cys) + 17 L-Glutaminyl-tRNA(Gln) + 31 Glycyl-tRNA(Gly) + 12 L-Histidyl-tRNA(His) + 37 L-Isoleucyl-tRNA(Ile) + 58 L-Leucyl-tRNA(Leu) + 69 L-Lysine-tRNA (Lys) + 12 L-Methionyl-tRNA (Met) + 30 L-Phenylalanyl-tRNA(Phe) + 25 L-Prolyl-tRNA(Pro) + 39 L-Seryl-tRNA(Ser) + 25 L-Threonyl-tRNA(Thr) + 7 L-Tryptophanyl-tRNA(Trp) + 41 L-Valyl-tRNA(Val) + 44 L-Aspartyl-tRNA(Asp) + 66 L-Glutamyl-tRNA(Glu) → 2582 H+ + 2582 Phosphate + 1291 ADP + 1291 GDP + 19 tRNA(Tyr) + 30 tRNA(Ala) + 38 tRNA(Arg) + 35 tRNA(Asn) + 10 tRNA(Cys) + 17 tRNA(Gln) + 31 tRNA(Gly) + 12 tRNA(His) + 37 tRNA(Ile) + 58 tRNA(Leu) + 69 tRNA(Lys) + 12 tRNA(Met) + 30 tRNA(Phe) + 25 tRNA(Pro) + 39 tRNA(Ser) + 25 tRNA(Thr) + 7 tRNA(Trp) + 41 tRNA(Val) + 44 tRNA(Asp) + 66 tRNA (Glu) + PAS_chr4_0450_peptide in the cytoplasm. r_PAS_chr4_0450_peptide_translation, no gene assigned.
- 2614 H2O + 1307 ATP + 1307 GTP + 22 L-Tyrosyl-tRNA(Tyr) + 37 L-Alanyl-tRNA(Ala) + 29 L-Arginyl-tRNA(Arg) + 21 L-Asparaginyl-tRNA(Asn) + 10 L-Cysteinyl-tRNA(Cys) + 19 L-Glutaminyl-tRNA(Gln) + 31 Glycyl-tRNA(Gly) + 12 L-Histidyl-tRNA(His) + 28 L-Isoleucyl-tRNA(Ile) + 60 L-Leucyl-tRNA(Leu) + 67 L-Lysine-tRNA (Lys) + 9 L-Methionyl-tRNA (Met) + 29 L-Phenylalanyl-tRNA(Phe) + 27 L-Prolyl-tRNA(Pro) + 54 L-Seryl-tRNA(Ser) + 34 L-Threonyl-tRNA(Thr) + 9 L-Tryptophanyl-tRNA(Trp) + 51 L-Valyl-tRNA(Val) + 35 L-Aspartyl-tRNA(Asp) + 69 L-Glutamyl-tRNA(Glu) → 2614 H+ + 2614 Phosphate + 1307 ADP + 1307 GDP + 22 tRNA(Tyr) + 37 tRNA(Ala) + 29 tRNA(Arg) + 21 tRNA(Asn) + 10 tRNA(Cys) + 19 tRNA(Gln) + 31 tRNA(Gly) + 12 tRNA(His) + 28 tRNA(Ile) + 60 tRNA(Leu) + 67 tRNA(Lys) + 9 tRNA(Met) + 29 tRNA(Phe) + 27 tRNA(Pro) + 54 tRNA(Ser) + 34 tRNA(Thr) + 9 tRNA(Trp) + 51 tRNA(Val) + 35 tRNA(Asp) + 69 tRNA (Glu) + PAS_chr4_0451_peptide in the cytoplasm. r_PAS_chr4_0451_peptide_translation, no gene assigned.
- 1962 H2O + 981 ATP + 981 GTP + 27 L-Tyrosyl-tRNA(Tyr) + 27 L-Alanyl-tRNA(Ala) + 22 L-Arginyl-tRNA(Arg) + 21 L-Asparaginyl-tRNA(Asn) + 5 L-Cysteinyl-tRNA(Cys) + 20 L-Glutaminyl-tRNA(Gln) + 37 Glycyl-tRNA(Gly) + 10 L-Histidyl-tRNA(His) + 26 L-Isoleucyl-tRNA(Ile) + 49 L-Leucyl-tRNA(Leu) + 34 L-Lysine-tRNA (Lys) + 10 L-Methionyl-tRNA (Met) + 32 L-Phenylalanyl-tRNA(Phe) + 14 L-Prolyl-tRNA(Pro) + 33 L-Seryl-tRNA(Ser) + 27 L-Threonyl-tRNA(Thr) + 12 L-Tryptophanyl-tRNA(Trp) + 26 L-Valyl-tRNA(Val) + 33 L-Aspartyl-tRNA(Asp) + 25 L-Glutamyl-tRNA(Glu) → 1962 H+ + 1962 Phosphate + 981 ADP + 981 GDP + 27 tRNA(Tyr) + 27 tRNA(Ala) + 22 tRNA(Arg) + 21 tRNA(Asn) + 5 tRNA(Cys) + 20 tRNA(Gln) + 37 tRNA(Gly) + 10 tRNA(His) + 26 tRNA(Ile) + 49 tRNA(Leu) + 34 tRNA(Lys) + 10 tRNA(Met) + 32 tRNA(Phe) + 14 tRNA(Pro) + 33 tRNA(Ser) + 27 tRNA(Thr) + 12 tRNA(Trp) + 26 tRNA(Val) + 33 tRNA(Asp) + 25 tRNA (Glu) + PAS_chr4_0465_peptide in the cytoplasm. r_PAS_chr4_0465_peptide_translation, no gene assigned.
- 2082 H2O + 1041 ATP + 1041 GTP + 10 L-Tyrosyl-tRNA(Tyr) + 45 L-Alanyl-tRNA(Ala) + 15 L-Arginyl-tRNA(Arg) + 25 L-Asparaginyl-tRNA(Asn) + 7 L-Cysteinyl-tRNA(Cys) + 21 L-Glutaminyl-tRNA(Gln) + 37 Glycyl-tRNA(Gly) + 8 L-Histidyl-tRNA(His) + 37 L-Isoleucyl-tRNA(Ile) + 36 L-Leucyl-tRNA(Leu) + 37 L-Lysine-tRNA (Lys) + 9 L-Methionyl-tRNA (Met) + 26 L-Phenylalanyl-tRNA(Phe) + 32 L-Prolyl-tRNA(Pro) + 36 L-Seryl-tRNA(Ser) + 35 L-Threonyl-tRNA(Thr) + 5 L-Tryptophanyl-tRNA(Trp) + 46 L-Valyl-tRNA(Val) + 22 L-Aspartyl-tRNA(Asp) + 31 L-Glutamyl-tRNA(Glu) → 2082 H+ + 2082 Phosphate + 1041 ADP + 1041 GDP + 10 tRNA(Tyr) + 45 tRNA(Ala) + 15 tRNA(Arg) + 25 tRNA(Asn) + 7 tRNA(Cys) + 21 tRNA(Gln) + 37 tRNA(Gly) + 8 tRNA(His) + 37 tRNA(Ile) + 36 tRNA(Leu) + 37 tRNA(Lys) + 9 tRNA(Met) + 26 tRNA(Phe) + 32 tRNA(Pro) + 36 tRNA(Ser) + 35 tRNA(Thr) + 5 tRNA(Trp) + 46 tRNA(Val) + 22 tRNA(Asp) + 31 tRNA (Glu) + PAS_chr4_0470_peptide in the cytoplasm. r_PAS_chr4_0470_peptide_translation, no gene assigned.
- 2018 H2O + 1009 ATP + 1009 GTP + 17 L-Tyrosyl-tRNA(Tyr) + 16 L-Alanyl-tRNA(Ala) + 22 L-Arginyl-tRNA(Arg) + 18 L-Asparaginyl-tRNA(Asn) + 8 L-Cysteinyl-tRNA(Cys) + 14 L-Glutaminyl-tRNA(Gln) + 30 Glycyl-tRNA(Gly) + 11 L-Histidyl-tRNA(His) + 34 L-Isoleucyl-tRNA(Ile) + 49 L-Leucyl-tRNA(Leu) + 31 L-Lysine-tRNA (Lys) + 12 L-Methionyl-tRNA (Met) + 24 L-Phenylalanyl-tRNA(Phe) + 28 L-Prolyl-tRNA(Pro) + 46 L-Seryl-tRNA(Ser) + 34 L-Threonyl-tRNA(Thr) + 8 L-Tryptophanyl-tRNA(Trp) + 38 L-Valyl-tRNA(Val) + 44 L-Aspartyl-tRNA(Asp) + 20 L-Glutamyl-tRNA(Glu) → 2018 H+ + 2018 Phosphate + 1009 ADP + 1009 GDP + 17 tRNA(Tyr) + 16 tRNA(Ala) + 22 tRNA(Arg) + 18 tRNA(Asn) + 8 tRNA(Cys) + 14 tRNA(Gln) + 30 tRNA(Gly) + 11 tRNA(His) + 34 tRNA(Ile) + 49 tRNA(Leu) + 31 tRNA(Lys) + 12 tRNA(Met) + 24 tRNA(Phe) + 28 tRNA(Pro) + 46 tRNA(Ser) + 34 tRNA(Thr) + 8 tRNA(Trp) + 38 tRNA(Val) + 44 tRNA(Asp) + 20 tRNA (Glu) + PAS_chr4_0471_peptide in the cytoplasm. r_PAS_chr4_0471_peptide_translation, no gene assigned.
- 970 H2O + 485 ATP + 485 GTP + 7 L-Tyrosyl-tRNA(Tyr) + 15 L-Alanyl-tRNA(Ala) + 11 L-Arginyl-tRNA(Arg) + 14 L-Asparaginyl-tRNA(Asn) + 2 L-Cysteinyl-tRNA(Cys) + 7 L-Glutaminyl-tRNA(Gln) + 16 Glycyl-tRNA(Gly) + 5 L-Histidyl-tRNA(His) + 21 L-Isoleucyl-tRNA(Ile) + 27 L-Leucyl-tRNA(Leu) + 21 L-Lysine-tRNA (Lys) + 9 L-Methionyl-tRNA (Met) + 7 L-Phenylalanyl-tRNA(Phe) + 9 L-Prolyl-tRNA(Pro) + 17 L-Seryl-tRNA(Ser) + 9 L-Threonyl-tRNA(Thr) + 4 L-Tryptophanyl-tRNA(Trp) + 14 L-Valyl-tRNA(Val) + 12 L-Aspartyl-tRNA(Asp) + 15 L-Glutamyl-tRNA(Glu) → 970 H+ + 970 Phosphate + 485 ADP + 485 GDP + 7 tRNA(Tyr) + 15 tRNA(Ala) + 11 tRNA(Arg) + 14 tRNA(Asn) + 2 tRNA(Cys) + 7 tRNA(Gln) + 16 tRNA(Gly) + 5 tRNA(His) + 21 tRNA(Ile) + 27 tRNA(Leu) + 21 tRNA(Lys) + 9 tRNA(Met) + 7 tRNA(Phe) + 9 tRNA(Pro) + 17 tRNA(Ser) + 9 tRNA(Thr) + 4 tRNA(Trp) + 14 tRNA(Val) + 12 tRNA(Asp) + 15 tRNA (Glu) + PAS_chr4_0477_peptide in the cytoplasm. r_PAS_chr4_0477_peptide_translation, no gene assigned.
- 3874 H2O + 1937 ATP + 1937 GTP + 34 L-Tyrosyl-tRNA(Tyr) + 22 L-Alanyl-tRNA(Ala) + 40 L-Arginyl-tRNA(Arg) + 74 L-Asparaginyl-tRNA(Asn) + 11 L-Cysteinyl-tRNA(Cys) + 41 L-Glutaminyl-tRNA(Gln) + 31 Glycyl-tRNA(Gly) + 21 L-Histidyl-tRNA(His) + 77 L-Isoleucyl-tRNA(Ile) + 115 L-Leucyl-tRNA(Leu) + 77 L-Lysine-tRNA (Lys) + 21 L-Methionyl-tRNA (Met) + 55 L-Phenylalanyl-tRNA(Phe) + 40 L-Prolyl-tRNA(Pro) + 78 L-Seryl-tRNA(Ser) + 45 L-Threonyl-tRNA(Thr) + 7 L-Tryptophanyl-tRNA(Trp) + 50 L-Valyl-tRNA(Val) + 60 L-Aspartyl-tRNA(Asp) + 69 L-Glutamyl-tRNA(Glu) → 3874 H+ + 3874 Phosphate + 1937 ADP + 1937 GDP + 34 tRNA(Tyr) + 22 tRNA(Ala) + 40 tRNA(Arg) + 74 tRNA(Asn) + 11 tRNA(Cys) + 41 tRNA(Gln) + 31 tRNA(Gly) + 21 tRNA(His) + 77 tRNA(Ile) + 115 tRNA(Leu) + 77 tRNA(Lys) + 21 tRNA(Met) + 55 tRNA(Phe) + 40 tRNA(Pro) + 78 tRNA(Ser) + 45 tRNA(Thr) + 7 tRNA(Trp) + 50 tRNA(Val) + 60 tRNA(Asp) + 69 tRNA (Glu) + PAS_chr4_0478_peptide in the cytoplasm. r_PAS_chr4_0478_peptide_translation, no gene assigned.
- 1142 H2O + 571 ATP + 571 GTP + 17 L-Tyrosyl-tRNA(Tyr) + 21 L-Alanyl-tRNA(Ala) + 6 L-Arginyl-tRNA(Arg) + 12 L-Asparaginyl-tRNA(Asn) + 6 L-Cysteinyl-tRNA(Cys) + 11 L-Glutaminyl-tRNA(Gln) + 28 Glycyl-tRNA(Gly) + 3 L-Histidyl-tRNA(His) + 20 L-Isoleucyl-tRNA(Ile) + 30 L-Leucyl-tRNA(Leu) + 21 L-Lysine-tRNA (Lys) + 7 L-Methionyl-tRNA (Met) + 14 L-Phenylalanyl-tRNA(Phe) + 14 L-Prolyl-tRNA(Pro) + 19 L-Seryl-tRNA(Ser) + 20 L-Threonyl-tRNA(Thr) + 4 L-Tryptophanyl-tRNA(Trp) + 15 L-Valyl-tRNA(Val) + 10 L-Aspartyl-tRNA(Asp) + 7 L-Glutamyl-tRNA(Glu) → 1142 H+ + 1142 Phosphate + 571 ADP + 571 GDP + 17 tRNA(Tyr) + 21 tRNA(Ala) + 6 tRNA(Arg) + 12 tRNA(Asn) + 6 tRNA(Cys) + 11 tRNA(Gln) + 28 tRNA(Gly) + 3 tRNA(His) + 20 tRNA(Ile) + 30 tRNA(Leu) + 21 tRNA(Lys) + 7 tRNA(Met) + 14 tRNA(Phe) + 14 tRNA(Pro) + 19 tRNA(Ser) + 20 tRNA(Thr) + 4 tRNA(Trp) + 15 tRNA(Val) + 10 tRNA(Asp) + 7 tRNA (Glu) + PAS_chr4_0488_peptide in the cytoplasm. r_PAS_chr4_0488_peptide_translation, no gene assigned.
- 2602 H2O + 1301 ATP + 1301 GTP + 37 L-Tyrosyl-tRNA(Tyr) + 40 L-Alanyl-tRNA(Ala) + 24 L-Arginyl-tRNA(Arg) + 47 L-Asparaginyl-tRNA(Asn) + 6 L-Cysteinyl-tRNA(Cys) + 25 L-Glutaminyl-tRNA(Gln) + 44 Glycyl-tRNA(Gly) + 20 L-Histidyl-tRNA(His) + 34 L-Isoleucyl-tRNA(Ile) + 46 L-Leucyl-tRNA(Leu) + 13 L-Lysine-tRNA (Lys) + 16 L-Methionyl-tRNA (Met) + 27 L-Phenylalanyl-tRNA(Phe) + 41 L-Prolyl-tRNA(Pro) + 63 L-Seryl-tRNA(Ser) + 44 L-Threonyl-tRNA(Thr) + 15 L-Tryptophanyl-tRNA(Trp) + 26 L-Valyl-tRNA(Val) + 48 L-Aspartyl-tRNA(Asp) + 34 L-Glutamyl-tRNA(Glu) → 2602 H+ + 2602 Phosphate + 1301 ADP + 1301 GDP + 37 tRNA(Tyr) + 40 tRNA(Ala) + 24 tRNA(Arg) + 47 tRNA(Asn) + 6 tRNA(Cys) + 25 tRNA(Gln) + 44 tRNA(Gly) + 20 tRNA(His) + 34 tRNA(Ile) + 46 tRNA(Leu) + 13 tRNA(Lys) + 16 tRNA(Met) + 27 tRNA(Phe) + 41 tRNA(Pro) + 63 tRNA(Ser) + 44 tRNA(Thr) + 15 tRNA(Trp) + 26 tRNA(Val) + 48 tRNA(Asp) + 34 tRNA (Glu) + PAS_chr4_0508_peptide in the cytoplasm. r_PAS_chr4_0508_peptide_translation, no gene assigned.
- 1758 H2O + 879 ATP + 879 GTP + 10 L-Tyrosyl-tRNA(Tyr) + 48 L-Alanyl-tRNA(Ala) + 17 L-Arginyl-tRNA(Arg) + 25 L-Asparaginyl-tRNA(Asn) + 6 L-Cysteinyl-tRNA(Cys) + 15 L-Glutaminyl-tRNA(Gln) + 50 Glycyl-tRNA(Gly) + 9 L-Histidyl-tRNA(His) + 27 L-Isoleucyl-tRNA(Ile) + 35 L-Leucyl-tRNA(Leu) + 19 L-Lysine-tRNA (Lys) + 9 L-Methionyl-tRNA (Met) + 21 L-Phenylalanyl-tRNA(Phe) + 19 L-Prolyl-tRNA(Pro) + 37 L-Seryl-tRNA(Ser) + 22 L-Threonyl-tRNA(Thr) + 4 L-Tryptophanyl-tRNA(Trp) + 23 L-Valyl-tRNA(Val) + 22 L-Aspartyl-tRNA(Asp) + 21 L-Glutamyl-tRNA(Glu) → 1758 H+ + 1758 Phosphate + 879 ADP + 879 GDP + 10 tRNA(Tyr) + 48 tRNA(Ala) + 17 tRNA(Arg) + 25 tRNA(Asn) + 6 tRNA(Cys) + 15 tRNA(Gln) + 50 tRNA(Gly) + 9 tRNA(His) + 27 tRNA(Ile) + 35 tRNA(Leu) + 19 tRNA(Lys) + 9 tRNA(Met) + 21 tRNA(Phe) + 19 tRNA(Pro) + 37 tRNA(Ser) + 22 tRNA(Thr) + 4 tRNA(Trp) + 23 tRNA(Val) + 22 tRNA(Asp) + 21 tRNA (Glu) + PAS_chr4_0511_peptide in the cytoplasm. r_PAS_chr4_0511_peptide_translation, no gene assigned.
- 2082 H2O + 1041 ATP + 1041 GTP + 22 L-Tyrosyl-tRNA(Tyr) + 52 L-Alanyl-tRNA(Ala) + 15 L-Arginyl-tRNA(Arg) + 22 L-Asparaginyl-tRNA(Asn) + 13 L-Cysteinyl-tRNA(Cys) + 9 L-Glutaminyl-tRNA(Gln) + 50 Glycyl-tRNA(Gly) + 6 L-Histidyl-tRNA(His) + 35 L-Isoleucyl-tRNA(Ile) + 42 L-Leucyl-tRNA(Leu) + 17 L-Lysine-tRNA (Lys) + 20 L-Methionyl-tRNA (Met) + 45 L-Phenylalanyl-tRNA(Phe) + 14 L-Prolyl-tRNA(Pro) + 34 L-Seryl-tRNA(Ser) + 32 L-Threonyl-tRNA(Thr) + 15 L-Tryptophanyl-tRNA(Trp) + 41 L-Valyl-tRNA(Val) + 17 L-Aspartyl-tRNA(Asp) + 19 L-Glutamyl-tRNA(Glu) → 2082 H+ + 2082 Phosphate + 1041 ADP + 1041 GDP + 22 tRNA(Tyr) + 52 tRNA(Ala) + 15 tRNA(Arg) + 22 tRNA(Asn) + 13 tRNA(Cys) + 9 tRNA(Gln) + 50 tRNA(Gly) + 6 tRNA(His) + 35 tRNA(Ile) + 42 tRNA(Leu) + 17 tRNA(Lys) + 20 tRNA(Met) + 45 tRNA(Phe) + 14 tRNA(Pro) + 34 tRNA(Ser) + 32 tRNA(Thr) + 15 tRNA(Trp) + 41 tRNA(Val) + 17 tRNA(Asp) + 19 tRNA (Glu) + PAS_chr4_0514_peptide in the cytoplasm. r_PAS_chr4_0514_peptide_translation, no gene assigned.
- 1622 H2O + 811 ATP + 811 GTP + 17 L-Tyrosyl-tRNA(Tyr) + 31 L-Alanyl-tRNA(Ala) + 11 L-Arginyl-tRNA(Arg) + 19 L-Asparaginyl-tRNA(Asn) + 3 L-Cysteinyl-tRNA(Cys) + 17 L-Glutaminyl-tRNA(Gln) + 23 Glycyl-tRNA(Gly) + 7 L-Histidyl-tRNA(His) + 19 L-Isoleucyl-tRNA(Ile) + 40 L-Leucyl-tRNA(Leu) + 42 L-Lysine-tRNA (Lys) + 9 L-Methionyl-tRNA (Met) + 15 L-Phenylalanyl-tRNA(Phe) + 27 L-Prolyl-tRNA(Pro) + 22 L-Seryl-tRNA(Ser) + 17 L-Threonyl-tRNA(Thr) + L-Tryptophanyl-tRNA(Trp) + 31 L-Valyl-tRNA(Val) + 20 L-Aspartyl-tRNA(Asp) + 34 L-Glutamyl-tRNA(Glu) → 1622 H+ + 1622 Phosphate + 811 ADP + 811 GDP + 17 tRNA(Tyr) + 31 tRNA(Ala) + 11 tRNA(Arg) + 19 tRNA(Asn) + 3 tRNA(Cys) + 17 tRNA(Gln) + 23 tRNA(Gly) + 7 tRNA(His) + 19 tRNA(Ile) + 40 tRNA(Leu) + 42 tRNA(Lys) + 9 tRNA(Met) + 15 tRNA(Phe) + 27 tRNA(Pro) + 22 tRNA(Ser) + 17 tRNA(Thr) + tRNA(Trp) + 31 tRNA(Val) + 20 tRNA(Asp) + 34 tRNA (Glu) + PAS_chr4_0522_peptide in the cytoplasm. r_PAS_chr4_0522_peptide_translation, no gene assigned.
- 494 H2O + 247 ATP + 247 GTP + 6 L-Tyrosyl-tRNA(Tyr) + 5 L-Alanyl-tRNA(Ala) + 10 L-Arginyl-tRNA(Arg) + 8 L-Asparaginyl-tRNA(Asn) + L-Cysteinyl-tRNA(Cys) + 12 L-Glutaminyl-tRNA(Gln) + 3 Glycyl-tRNA(Gly) + 3 L-Histidyl-tRNA(His) + 4 L-Isoleucyl-tRNA(Ile) + 10 L-Leucyl-tRNA(Leu) + 10 L-Lysine-tRNA (Lys) + 6 L-Methionyl-tRNA (Met) + 9 L-Phenylalanyl-tRNA(Phe) + 3 L-Prolyl-tRNA(Pro) + 5 L-Seryl-tRNA(Ser) + 7 L-Threonyl-tRNA(Thr) + L-Tryptophanyl-tRNA(Trp) + 9 L-Valyl-tRNA(Val) + 5 L-Aspartyl-tRNA(Asp) + 6 L-Glutamyl-tRNA(Glu) → 494 H+ + 494 Phosphate + 247 ADP + 247 GDP + 6 tRNA(Tyr) + 5 tRNA(Ala) + 10 tRNA(Arg) + 8 tRNA(Asn) + tRNA(Cys) + 12 tRNA(Gln) + 3 tRNA(Gly) + 3 tRNA(His) + 4 tRNA(Ile) + 10 tRNA(Leu) + 10 tRNA(Lys) + 6 tRNA(Met) + 9 tRNA(Phe) + 3 tRNA(Pro) + 5 tRNA(Ser) + 7 tRNA(Thr) + tRNA(Trp) + 9 tRNA(Val) + 5 tRNA(Asp) + 6 tRNA (Glu) + PAS_chr4_0535_peptide in the cytoplasm. r_PAS_chr4_0535_peptide_translation, no gene assigned.
- 2114 H2O + 1057 ATP + 1057 GTP + 24 L-Tyrosyl-tRNA(Tyr) + 25 L-Alanyl-tRNA(Ala) + 19 L-Arginyl-tRNA(Arg) + 27 L-Asparaginyl-tRNA(Asn) + 4 L-Cysteinyl-tRNA(Cys) + 15 L-Glutaminyl-tRNA(Gln) + 30 Glycyl-tRNA(Gly) + 11 L-Histidyl-tRNA(His) + 47 L-Isoleucyl-tRNA(Ile) + 75 L-Leucyl-tRNA(Leu) + 26 L-Lysine-tRNA (Lys) + 9 L-Methionyl-tRNA (Met) + 43 L-Phenylalanyl-tRNA(Phe) + 19 L-Prolyl-tRNA(Pro) + 44 L-Seryl-tRNA(Ser) + 21 L-Threonyl-tRNA(Thr) + 10 L-Tryptophanyl-tRNA(Trp) + 39 L-Valyl-tRNA(Val) + 24 L-Aspartyl-tRNA(Asp) + 16 L-Glutamyl-tRNA(Glu) → 2114 H+ + 2114 Phosphate + 1057 ADP + 1057 GDP + 24 tRNA(Tyr) + 25 tRNA(Ala) + 19 tRNA(Arg) + 27 tRNA(Asn) + 4 tRNA(Cys) + 15 tRNA(Gln) + 30 tRNA(Gly) + 11 tRNA(His) + 47 tRNA(Ile) + 75 tRNA(Leu) + 26 tRNA(Lys) + 9 tRNA(Met) + 43 tRNA(Phe) + 19 tRNA(Pro) + 44 tRNA(Ser) + 21 tRNA(Thr) + 10 tRNA(Trp) + 39 tRNA(Val) + 24 tRNA(Asp) + 16 tRNA (Glu) + PAS_chr4_0544_peptide in the cytoplasm. r_PAS_chr4_0544_peptide_translation, no gene assigned.
- 1318 H2O + 659 ATP + 659 GTP + 9 L-Tyrosyl-tRNA(Tyr) + 23 L-Alanyl-tRNA(Ala) + 16 L-Arginyl-tRNA(Arg) + 18 L-Asparaginyl-tRNA(Asn) + 3 L-Cysteinyl-tRNA(Cys) + 4 L-Glutaminyl-tRNA(Gln) + 23 Glycyl-tRNA(Gly) + 5 L-Histidyl-tRNA(His) + 28 L-Isoleucyl-tRNA(Ile) + 34 L-Leucyl-tRNA(Leu) + 23 L-Lysine-tRNA (Lys) + 3 L-Methionyl-tRNA (Met) + 12 L-Phenylalanyl-tRNA(Phe) + 18 L-Prolyl-tRNA(Pro) + 25 L-Seryl-tRNA(Ser) + 15 L-Threonyl-tRNA(Thr) + 2 L-Tryptophanyl-tRNA(Trp) + 23 L-Valyl-tRNA(Val) + 18 L-Aspartyl-tRNA(Asp) + 27 L-Glutamyl-tRNA(Glu) → 1318 H+ + 1318 Phosphate + 659 ADP + 659 GDP + 9 tRNA(Tyr) + 23 tRNA(Ala) + 16 tRNA(Arg) + 18 tRNA(Asn) + 3 tRNA(Cys) + 4 tRNA(Gln) + 23 tRNA(Gly) + 5 tRNA(His) + 28 tRNA(Ile) + 34 tRNA(Leu) + 23 tRNA(Lys) + 3 tRNA(Met) + 12 tRNA(Phe) + 18 tRNA(Pro) + 25 tRNA(Ser) + 15 tRNA(Thr) + 2 tRNA(Trp) + 23 tRNA(Val) + 18 tRNA(Asp) + 27 tRNA (Glu) + PAS_chr4_0550_peptide in the cytoplasm. r_PAS_chr4_0550_peptide_translation, no gene assigned.
- 1438 H2O + 719 ATP + 719 GTP + 12 L-Tyrosyl-tRNA(Tyr) + 25 L-Alanyl-tRNA(Ala) + 11 L-Arginyl-tRNA(Arg) + 11 L-Asparaginyl-tRNA(Asn) + 12 L-Cysteinyl-tRNA(Cys) + 5 L-Glutaminyl-tRNA(Gln) + 40 Glycyl-tRNA(Gly) + 13 L-Histidyl-tRNA(His) + 22 L-Isoleucyl-tRNA(Ile) + 23 L-Leucyl-tRNA(Leu) + 28 L-Lysine-tRNA (Lys) + 7 L-Methionyl-tRNA (Met) + 16 L-Phenylalanyl-tRNA(Phe) + 17 L-Prolyl-tRNA(Pro) + 17 L-Seryl-tRNA(Ser) + 22 L-Threonyl-tRNA(Thr) + 9 L-Tryptophanyl-tRNA(Trp) + 24 L-Valyl-tRNA(Val) + 24 L-Aspartyl-tRNA(Asp) + 21 L-Glutamyl-tRNA(Glu) → 1438 H+ + 1438 Phosphate + 719 ADP + 719 GDP + 12 tRNA(Tyr) + 25 tRNA(Ala) + 11 tRNA(Arg) + 11 tRNA(Asn) + 12 tRNA(Cys) + 5 tRNA(Gln) + 40 tRNA(Gly) + 13 tRNA(His) + 22 tRNA(Ile) + 23 tRNA(Leu) + 28 tRNA(Lys) + 7 tRNA(Met) + 16 tRNA(Phe) + 17 tRNA(Pro) + 17 tRNA(Ser) + 22 tRNA(Thr) + 9 tRNA(Trp) + 24 tRNA(Val) + 24 tRNA(Asp) + 21 tRNA (Glu) + PAS_chr4_0576_peptide in the cytoplasm. r_PAS_chr4_0576_peptide_translation, no gene assigned.
- 1210 H2O + 605 ATP + 605 GTP + 3 L-Tyrosyl-tRNA(Tyr) + 14 L-Alanyl-tRNA(Ala) + 12 L-Arginyl-tRNA(Arg) + 19 L-Asparaginyl-tRNA(Asn) + 8 L-Cysteinyl-tRNA(Cys) + 11 L-Glutaminyl-tRNA(Gln) + 21 Glycyl-tRNA(Gly) + 8 L-Histidyl-tRNA(His) + 20 L-Isoleucyl-tRNA(Ile) + 26 L-Leucyl-tRNA(Leu) + 16 L-Lysine-tRNA (Lys) + 6 L-Methionyl-tRNA (Met) + 8 L-Phenylalanyl-tRNA(Phe) + 19 L-Prolyl-tRNA(Pro) + 25 L-Seryl-tRNA(Ser) + 15 L-Threonyl-tRNA(Thr) + 3 L-Tryptophanyl-tRNA(Trp) + 27 L-Valyl-tRNA(Val) + 19 L-Aspartyl-tRNA(Asp) + 22 L-Glutamyl-tRNA(Glu) → 1210 H+ + 1210 Phosphate + 605 ADP + 605 GDP + 3 tRNA(Tyr) + 14 tRNA(Ala) + 12 tRNA(Arg) + 19 tRNA(Asn) + 8 tRNA(Cys) + 11 tRNA(Gln) + 21 tRNA(Gly) + 8 tRNA(His) + 20 tRNA(Ile) + 26 tRNA(Leu) + 16 tRNA(Lys) + 6 tRNA(Met) + 8 tRNA(Phe) + 19 tRNA(Pro) + 25 tRNA(Ser) + 15 tRNA(Thr) + 3 tRNA(Trp) + 27 tRNA(Val) + 19 tRNA(Asp) + 22 tRNA (Glu) + PAS_chr4_0578_peptide in the cytoplasm. r_PAS_chr4_0578_peptide_translation, no gene assigned.
- 2286 H2O + 1143 ATP + 1143 GTP + 29 L-Tyrosyl-tRNA(Tyr) + 29 L-Alanyl-tRNA(Ala) + 33 L-Arginyl-tRNA(Arg) + 36 L-Asparaginyl-tRNA(Asn) + 4 L-Cysteinyl-tRNA(Cys) + 26 L-Glutaminyl-tRNA(Gln) + 39 Glycyl-tRNA(Gly) + 11 L-Histidyl-tRNA(His) + 45 L-Isoleucyl-tRNA(Ile) + 65 L-Leucyl-tRNA(Leu) + 20 L-Lysine-tRNA (Lys) + 9 L-Methionyl-tRNA (Met) + 26 L-Phenylalanyl-tRNA(Phe) + 23 L-Prolyl-tRNA(Pro) + 46 L-Seryl-tRNA(Ser) + 19 L-Threonyl-tRNA(Thr) + 10 L-Tryptophanyl-tRNA(Trp) + 29 L-Valyl-tRNA(Val) + 46 L-Aspartyl-tRNA(Asp) + 26 L-Glutamyl-tRNA(Glu) → 2286 H+ + 2286 Phosphate + 1143 ADP + 1143 GDP + 29 tRNA(Tyr) + 29 tRNA(Ala) + 33 tRNA(Arg) + 36 tRNA(Asn) + 4 tRNA(Cys) + 26 tRNA(Gln) + 39 tRNA(Gly) + 11 tRNA(His) + 45 tRNA(Ile) + 65 tRNA(Leu) + 20 tRNA(Lys) + 9 tRNA(Met) + 26 tRNA(Phe) + 23 tRNA(Pro) + 46 tRNA(Ser) + 19 tRNA(Thr) + 10 tRNA(Trp) + 29 tRNA(Val) + 46 tRNA(Asp) + 26 tRNA (Glu) + PAS_chr4_0579_peptide in the cytoplasm. r_PAS_chr4_0579_peptide_translation, no gene assigned.
- 1466 H2O + 733 ATP + 733 GTP + 7 L-Tyrosyl-tRNA(Tyr) + 29 L-Alanyl-tRNA(Ala) + 14 L-Arginyl-tRNA(Arg) + 15 L-Asparaginyl-tRNA(Asn) + L-Cysteinyl-tRNA(Cys) + 8 L-Glutaminyl-tRNA(Gln) + 30 Glycyl-tRNA(Gly) + 9 L-Histidyl-tRNA(His) + 28 L-Isoleucyl-tRNA(Ile) + 33 L-Leucyl-tRNA(Leu) + 29 L-Lysine-tRNA (Lys) + 9 L-Methionyl-tRNA (Met) + 13 L-Phenylalanyl-tRNA(Phe) + 15 L-Prolyl-tRNA(Pro) + 25 L-Seryl-tRNA(Ser) + 24 L-Threonyl-tRNA(Thr) + 2 L-Tryptophanyl-tRNA(Trp) + 32 L-Valyl-tRNA(Val) + 24 L-Aspartyl-tRNA(Asp) + 19 L-Glutamyl-tRNA(Glu) → 1466 H+ + 1466 Phosphate + 733 ADP + 733 GDP + 7 tRNA(Tyr) + 29 tRNA(Ala) + 14 tRNA(Arg) + 15 tRNA(Asn) + tRNA(Cys) + 8 tRNA(Gln) + 30 tRNA(Gly) + 9 tRNA(His) + 28 tRNA(Ile) + 33 tRNA(Leu) + 29 tRNA(Lys) + 9 tRNA(Met) + 13 tRNA(Phe) + 15 tRNA(Pro) + 25 tRNA(Ser) + 24 tRNA(Thr) + 2 tRNA(Trp) + 32 tRNA(Val) + 24 tRNA(Asp) + 19 tRNA (Glu) + PAS_chr4_0580_peptide in the cytoplasm. r_PAS_chr4_0580_peptide_translation, no gene assigned.
- 1994 H2O + 997 ATP + 997 GTP + 19 L-Tyrosyl-tRNA(Tyr) + 51 L-Alanyl-tRNA(Ala) + 25 L-Arginyl-tRNA(Arg) + 17 L-Asparaginyl-tRNA(Asn) + 2 L-Cysteinyl-tRNA(Cys) + 21 L-Glutaminyl-tRNA(Gln) + 35 Glycyl-tRNA(Gly) + 10 L-Histidyl-tRNA(His) + 28 L-Isoleucyl-tRNA(Ile) + 44 L-Leucyl-tRNA(Leu) + 36 L-Lysine-tRNA (Lys) + 11 L-Methionyl-tRNA (Met) + 19 L-Phenylalanyl-tRNA(Phe) + 24 L-Prolyl-tRNA(Pro) + 39 L-Seryl-tRNA(Ser) + 26 L-Threonyl-tRNA(Thr) + 3 L-Tryptophanyl-tRNA(Trp) + 33 L-Valyl-tRNA(Val) + 23 L-Aspartyl-tRNA(Asp) + 32 L-Glutamyl-tRNA(Glu) → 1994 H+ + 1994 Phosphate + 997 ADP + 997 GDP + 19 tRNA(Tyr) + 51 tRNA(Ala) + 25 tRNA(Arg) + 17 tRNA(Asn) + 2 tRNA(Cys) + 21 tRNA(Gln) + 35 tRNA(Gly) + 10 tRNA(His) + 28 tRNA(Ile) + 44 tRNA(Leu) + 36 tRNA(Lys) + 11 tRNA(Met) + 19 tRNA(Phe) + 24 tRNA(Pro) + 39 tRNA(Ser) + 26 tRNA(Thr) + 3 tRNA(Trp) + 33 tRNA(Val) + 23 tRNA(Asp) + 32 tRNA (Glu) + PAS_chr4_0587_peptide in the cytoplasm. r_PAS_chr4_0587_peptide_translation, no gene assigned.
- 1322 H2O + 661 ATP + 661 GTP + 13 L-Tyrosyl-tRNA(Tyr) + 38 L-Alanyl-tRNA(Ala) + 13 L-Arginyl-tRNA(Arg) + 16 L-Asparaginyl-tRNA(Asn) + 3 L-Cysteinyl-tRNA(Cys) + 10 L-Glutaminyl-tRNA(Gln) + 20 Glycyl-tRNA(Gly) + 8 L-Histidyl-tRNA(His) + 22 L-Isoleucyl-tRNA(Ile) + 26 L-Leucyl-tRNA(Leu) + 13 L-Lysine-tRNA (Lys) + 12 L-Methionyl-tRNA (Met) + 14 L-Phenylalanyl-tRNA(Phe) + 19 L-Prolyl-tRNA(Pro) + 31 L-Seryl-tRNA(Ser) + 25 L-Threonyl-tRNA(Thr) + 3 L-Tryptophanyl-tRNA(Trp) + 22 L-Valyl-tRNA(Val) + 10 L-Aspartyl-tRNA(Asp) + 12 L-Glutamyl-tRNA(Glu) → 1322 H+ + 1322 Phosphate + 661 ADP + 661 GDP + 13 tRNA(Tyr) + 38 tRNA(Ala) + 13 tRNA(Arg) + 16 tRNA(Asn) + 3 tRNA(Cys) + 10 tRNA(Gln) + 20 tRNA(Gly) + 8 tRNA(His) + 22 tRNA(Ile) + 26 tRNA(Leu) + 13 tRNA(Lys) + 12 tRNA(Met) + 14 tRNA(Phe) + 19 tRNA(Pro) + 31 tRNA(Ser) + 25 tRNA(Thr) + 3 tRNA(Trp) + 22 tRNA(Val) + 10 tRNA(Asp) + 12 tRNA (Glu) + PAS_chr4_0592_peptide in the cytoplasm. r_PAS_chr4_0592_peptide_translation, no gene assigned.
- 1390 H2O + 695 ATP + 695 GTP + 9 L-Tyrosyl-tRNA(Tyr) + 28 L-Alanyl-tRNA(Ala) + 18 L-Arginyl-tRNA(Arg) + 15 L-Asparaginyl-tRNA(Asn) + 6 L-Glutaminyl-tRNA(Gln) + 27 Glycyl-tRNA(Gly) + 11 L-Histidyl-tRNA(His) + 24 L-Isoleucyl-tRNA(Ile) + 35 L-Leucyl-tRNA(Leu) + 25 L-Lysine-tRNA (Lys) + 6 L-Methionyl-tRNA (Met) + 10 L-Phenylalanyl-tRNA(Phe) + 16 L-Prolyl-tRNA(Pro) + 16 L-Seryl-tRNA(Ser) + 20 L-Threonyl-tRNA(Thr) + 3 L-Tryptophanyl-tRNA(Trp) + 29 L-Valyl-tRNA(Val) + 25 L-Aspartyl-tRNA(Asp) + 24 L-Glutamyl-tRNA(Glu) → 1390 H+ + 1390 Phosphate + 695 ADP + 695 GDP + 9 tRNA(Tyr) + 28 tRNA(Ala) + 18 tRNA(Arg) + 15 tRNA(Asn) + 6 tRNA(Gln) + 27 tRNA(Gly) + 11 tRNA(His) + 24 tRNA(Ile) + 35 tRNA(Leu) + 25 tRNA(Lys) + 6 tRNA(Met) + 10 tRNA(Phe) + 16 tRNA(Pro) + 16 tRNA(Ser) + 20 tRNA(Thr) + 3 tRNA(Trp) + 29 tRNA(Val) + 25 tRNA(Asp) + 24 tRNA (Glu) + PAS_chr4_0593_peptide in the cytoplasm. r_PAS_chr4_0593_peptide_translation, no gene assigned.
- 2290 H2O + 1145 ATP + 1145 GTP + 24 L-Tyrosyl-tRNA(Tyr) + 33 L-Alanyl-tRNA(Ala) + 24 L-Arginyl-tRNA(Arg) + 19 L-Asparaginyl-tRNA(Asn) + 9 L-Cysteinyl-tRNA(Cys) + 14 L-Glutaminyl-tRNA(Gln) + 45 Glycyl-tRNA(Gly) + 18 L-Histidyl-tRNA(His) + 48 L-Isoleucyl-tRNA(Ile) + 55 L-Leucyl-tRNA(Leu) + 38 L-Lysine-tRNA (Lys) + 15 L-Methionyl-tRNA (Met) + 23 L-Phenylalanyl-tRNA(Phe) + 22 L-Prolyl-tRNA(Pro) + 45 L-Seryl-tRNA(Ser) + 25 L-Threonyl-tRNA(Thr) + 6 L-Tryptophanyl-tRNA(Trp) + 39 L-Valyl-tRNA(Val) + 34 L-Aspartyl-tRNA(Asp) + 36 L-Glutamyl-tRNA(Glu) → 2290 H+ + 2290 Phosphate + 1145 ADP + 1145 GDP + 24 tRNA(Tyr) + 33 tRNA(Ala) + 24 tRNA(Arg) + 19 tRNA(Asn) + 9 tRNA(Cys) + 14 tRNA(Gln) + 45 tRNA(Gly) + 18 tRNA(His) + 48 tRNA(Ile) + 55 tRNA(Leu) + 38 tRNA(Lys) + 15 tRNA(Met) + 23 tRNA(Phe) + 22 tRNA(Pro) + 45 tRNA(Ser) + 25 tRNA(Thr) + 6 tRNA(Trp) + 39 tRNA(Val) + 34 tRNA(Asp) + 36 tRNA (Glu) + PAS_chr4_0598_peptide in the cytoplasm. r_PAS_chr4_0598_peptide_translation, no gene assigned.
- 1314 H2O + 657 ATP + 657 GTP + 18 L-Tyrosyl-tRNA(Tyr) + 25 L-Alanyl-tRNA(Ala) + 5 L-Arginyl-tRNA(Arg) + 19 L-Asparaginyl-tRNA(Asn) + 2 L-Cysteinyl-tRNA(Cys) + 13 L-Glutaminyl-tRNA(Gln) + 18 Glycyl-tRNA(Gly) + 9 L-Histidyl-tRNA(His) + 32 L-Isoleucyl-tRNA(Ile) + 43 L-Leucyl-tRNA(Leu) + 22 L-Lysine-tRNA (Lys) + 7 L-Methionyl-tRNA (Met) + 19 L-Phenylalanyl-tRNA(Phe) + 9 L-Prolyl-tRNA(Pro) + 20 L-Seryl-tRNA(Ser) + 18 L-Threonyl-tRNA(Thr) + 4 L-Tryptophanyl-tRNA(Trp) + 19 L-Valyl-tRNA(Val) + 9 L-Aspartyl-tRNA(Asp) + 17 L-Glutamyl-tRNA(Glu) → 1314 H+ + 1314 Phosphate + 657 ADP + 657 GDP + 18 tRNA(Tyr) + 25 tRNA(Ala) + 5 tRNA(Arg) + 19 tRNA(Asn) + 2 tRNA(Cys) + 13 tRNA(Gln) + 18 tRNA(Gly) + 9 tRNA(His) + 32 tRNA(Ile) + 43 tRNA(Leu) + 22 tRNA(Lys) + 7 tRNA(Met) + 19 tRNA(Phe) + 9 tRNA(Pro) + 20 tRNA(Ser) + 18 tRNA(Thr) + 4 tRNA(Trp) + 19 tRNA(Val) + 9 tRNA(Asp) + 17 tRNA (Glu) + PAS_chr4_0610_peptide in the cytoplasm. r_PAS_chr4_0610_peptide_translation, no gene assigned.
- 1718 H2O + 859 ATP + 859 GTP + 16 L-Tyrosyl-tRNA(Tyr) + 16 L-Alanyl-tRNA(Ala) + 17 L-Arginyl-tRNA(Arg) + 15 L-Asparaginyl-tRNA(Asn) + 8 L-Cysteinyl-tRNA(Cys) + 8 L-Glutaminyl-tRNA(Gln) + 43 Glycyl-tRNA(Gly) + 11 L-Histidyl-tRNA(His) + 29 L-Isoleucyl-tRNA(Ile) + 38 L-Leucyl-tRNA(Leu) + 38 L-Lysine-tRNA (Lys) + 6 L-Methionyl-tRNA (Met) + 17 L-Phenylalanyl-tRNA(Phe) + 16 L-Prolyl-tRNA(Pro) + 21 L-Seryl-tRNA(Ser) + 30 L-Threonyl-tRNA(Thr) + 5 L-Tryptophanyl-tRNA(Trp) + 35 L-Valyl-tRNA(Val) + 25 L-Aspartyl-tRNA(Asp) + 35 L-Glutamyl-tRNA(Glu) → 1718 H+ + 1718 Phosphate + 859 ADP + 859 GDP + 16 tRNA(Tyr) + 16 tRNA(Ala) + 17 tRNA(Arg) + 15 tRNA(Asn) + 8 tRNA(Cys) + 8 tRNA(Gln) + 43 tRNA(Gly) + 11 tRNA(His) + 29 tRNA(Ile) + 38 tRNA(Leu) + 38 tRNA(Lys) + 6 tRNA(Met) + 17 tRNA(Phe) + 16 tRNA(Pro) + 21 tRNA(Ser) + 30 tRNA(Thr) + 5 tRNA(Trp) + 35 tRNA(Val) + 25 tRNA(Asp) + 35 tRNA (Glu) + PAS_chr4_0613_peptide in the cytoplasm. r_PAS_chr4_0613_peptide_translation, no gene assigned.
- 3150 H2O + 1575 ATP + 1575 GTP + 47 L-Tyrosyl-tRNA(Tyr) + 45 L-Alanyl-tRNA(Ala) + 33 L-Arginyl-tRNA(Arg) + 59 L-Asparaginyl-tRNA(Asn) + 6 L-Cysteinyl-tRNA(Cys) + 15 L-Glutaminyl-tRNA(Gln) + 46 Glycyl-tRNA(Gly) + 15 L-Histidyl-tRNA(His) + 32 L-Isoleucyl-tRNA(Ile) + 64 L-Leucyl-tRNA(Leu) + 32 L-Lysine-tRNA (Lys) + 11 L-Methionyl-tRNA (Met) + 42 L-Phenylalanyl-tRNA(Phe) + 36 L-Prolyl-tRNA(Pro) + 58 L-Seryl-tRNA(Ser) + 58 L-Threonyl-tRNA(Thr) + 15 L-Tryptophanyl-tRNA(Trp) + 51 L-Valyl-tRNA(Val) + 58 L-Aspartyl-tRNA(Asp) + 64 L-Glutamyl-tRNA(Glu) → 3150 H+ + 3150 Phosphate + 1575 ADP + 1575 GDP + 47 tRNA(Tyr) + 45 tRNA(Ala) + 33 tRNA(Arg) + 59 tRNA(Asn) + 6 tRNA(Cys) + 15 tRNA(Gln) + 46 tRNA(Gly) + 15 tRNA(His) + 32 tRNA(Ile) + 64 tRNA(Leu) + 32 tRNA(Lys) + 11 tRNA(Met) + 42 tRNA(Phe) + 36 tRNA(Pro) + 58 tRNA(Ser) + 58 tRNA(Thr) + 15 tRNA(Trp) + 51 tRNA(Val) + 58 tRNA(Asp) + 64 tRNA (Glu) + PAS_chr4_0621_peptide in the cytoplasm. r_PAS_chr4_0621_peptide_translation, no gene assigned.
- 1922 H2O + 961 ATP + 961 GTP + 11 L-Tyrosyl-tRNA(Tyr) + 43 L-Alanyl-tRNA(Ala) + 22 L-Arginyl-tRNA(Arg) + 18 L-Asparaginyl-tRNA(Asn) + 2 L-Cysteinyl-tRNA(Cys) + 18 L-Glutaminyl-tRNA(Gln) + 38 Glycyl-tRNA(Gly) + 14 L-Histidyl-tRNA(His) + 27 L-Isoleucyl-tRNA(Ile) + 52 L-Leucyl-tRNA(Leu) + 28 L-Lysine-tRNA (Lys) + 12 L-Methionyl-tRNA (Met) + 19 L-Phenylalanyl-tRNA(Phe) + 18 L-Prolyl-tRNA(Pro) + 31 L-Seryl-tRNA(Ser) + 31 L-Threonyl-tRNA(Thr) + 3 L-Tryptophanyl-tRNA(Trp) + 36 L-Valyl-tRNA(Val) + 30 L-Aspartyl-tRNA(Asp) + 27 L-Glutamyl-tRNA(Glu) → 1922 H+ + 1922 Phosphate + 961 ADP + 961 GDP + 11 tRNA(Tyr) + 43 tRNA(Ala) + 22 tRNA(Arg) + 18 tRNA(Asn) + 2 tRNA(Cys) + 18 tRNA(Gln) + 38 tRNA(Gly) + 14 tRNA(His) + 27 tRNA(Ile) + 52 tRNA(Leu) + 28 tRNA(Lys) + 12 tRNA(Met) + 19 tRNA(Phe) + 18 tRNA(Pro) + 31 tRNA(Ser) + 31 tRNA(Thr) + 3 tRNA(Trp) + 36 tRNA(Val) + 30 tRNA(Asp) + 27 tRNA (Glu) + PAS_chr4_0624_peptide in the cytoplasm. r_PAS_chr4_0624_peptide_translation, no gene assigned.
- 1730 H2O + 865 ATP + 865 GTP + 14 L-Tyrosyl-tRNA(Tyr) + 33 L-Alanyl-tRNA(Ala) + 15 L-Arginyl-tRNA(Arg) + 16 L-Asparaginyl-tRNA(Asn) + 7 L-Cysteinyl-tRNA(Cys) + 15 L-Glutaminyl-tRNA(Gln) + 36 Glycyl-tRNA(Gly) + 9 L-Histidyl-tRNA(His) + 31 L-Isoleucyl-tRNA(Ile) + 41 L-Leucyl-tRNA(Leu) + 39 L-Lysine-tRNA (Lys) + 8 L-Methionyl-tRNA (Met) + 16 L-Phenylalanyl-tRNA(Phe) + 17 L-Prolyl-tRNA(Pro) + 25 L-Seryl-tRNA(Ser) + 25 L-Threonyl-tRNA(Thr) + 3 L-Tryptophanyl-tRNA(Trp) + 30 L-Valyl-tRNA(Val) + 17 L-Aspartyl-tRNA(Asp) + 35 L-Glutamyl-tRNA(Glu) → 1730 H+ + 1730 Phosphate + 865 ADP + 865 GDP + 14 tRNA(Tyr) + 33 tRNA(Ala) + 15 tRNA(Arg) + 16 tRNA(Asn) + 7 tRNA(Cys) + 15 tRNA(Gln) + 36 tRNA(Gly) + 9 tRNA(His) + 31 tRNA(Ile) + 41 tRNA(Leu) + 39 tRNA(Lys) + 8 tRNA(Met) + 16 tRNA(Phe) + 17 tRNA(Pro) + 25 tRNA(Ser) + 25 tRNA(Thr) + 3 tRNA(Trp) + 30 tRNA(Val) + 17 tRNA(Asp) + 35 tRNA (Glu) + PAS_chr4_0645_peptide in the cytoplasm. r_PAS_chr4_0645_peptide_translation, no gene assigned.
- 1194 H2O + 597 ATP + 597 GTP + 10 L-Tyrosyl-tRNA(Tyr) + 13 L-Alanyl-tRNA(Ala) + 11 L-Arginyl-tRNA(Arg) + 9 L-Asparaginyl-tRNA(Asn) + 4 L-Cysteinyl-tRNA(Cys) + 10 L-Glutaminyl-tRNA(Gln) + 16 Glycyl-tRNA(Gly) + 7 L-Histidyl-tRNA(His) + 26 L-Isoleucyl-tRNA(Ile) + 26 L-Leucyl-tRNA(Leu) + 19 L-Lysine-tRNA (Lys) + 8 L-Methionyl-tRNA (Met) + 15 L-Phenylalanyl-tRNA(Phe) + 15 L-Prolyl-tRNA(Pro) + 28 L-Seryl-tRNA(Ser) + 14 L-Threonyl-tRNA(Thr) + 3 L-Tryptophanyl-tRNA(Trp) + 22 L-Valyl-tRNA(Val) + 16 L-Aspartyl-tRNA(Asp) + 26 L-Glutamyl-tRNA(Glu) → 1194 H+ + 1194 Phosphate + 597 ADP + 597 GDP + 10 tRNA(Tyr) + 13 tRNA(Ala) + 11 tRNA(Arg) + 9 tRNA(Asn) + 4 tRNA(Cys) + 10 tRNA(Gln) + 16 tRNA(Gly) + 7 tRNA(His) + 26 tRNA(Ile) + 26 tRNA(Leu) + 19 tRNA(Lys) + 8 tRNA(Met) + 15 tRNA(Phe) + 15 tRNA(Pro) + 28 tRNA(Ser) + 14 tRNA(Thr) + 3 tRNA(Trp) + 22 tRNA(Val) + 16 tRNA(Asp) + 26 tRNA (Glu) + PAS_chr4_0648_peptide in the cytoplasm. r_PAS_chr4_0648_peptide_translation, no gene assigned.
- 1034 H2O + 517 ATP + 517 GTP + 8 L-Tyrosyl-tRNA(Tyr) + 14 L-Alanyl-tRNA(Ala) + 7 L-Arginyl-tRNA(Arg) + 11 L-Asparaginyl-tRNA(Asn) + L-Cysteinyl-tRNA(Cys) + 7 L-Glutaminyl-tRNA(Gln) + 16 Glycyl-tRNA(Gly) + 6 L-Histidyl-tRNA(His) + 18 L-Isoleucyl-tRNA(Ile) + 39 L-Leucyl-tRNA(Leu) + 13 L-Lysine-tRNA (Lys) + 6 L-Methionyl-tRNA (Met) + 19 L-Phenylalanyl-tRNA(Phe) + 14 L-Prolyl-tRNA(Pro) + 23 L-Seryl-tRNA(Ser) + 17 L-Threonyl-tRNA(Thr) + 4 L-Tryptophanyl-tRNA(Trp) + 19 L-Valyl-tRNA(Val) + 10 L-Aspartyl-tRNA(Asp) + 6 L-Glutamyl-tRNA(Glu) → 1034 H+ + 1034 Phosphate + 517 ADP + 517 GDP + 8 tRNA(Tyr) + 14 tRNA(Ala) + 7 tRNA(Arg) + 11 tRNA(Asn) + tRNA(Cys) + 7 tRNA(Gln) + 16 tRNA(Gly) + 6 tRNA(His) + 18 tRNA(Ile) + 39 tRNA(Leu) + 13 tRNA(Lys) + 6 tRNA(Met) + 19 tRNA(Phe) + 14 tRNA(Pro) + 23 tRNA(Ser) + 17 tRNA(Thr) + 4 tRNA(Trp) + 19 tRNA(Val) + 10 tRNA(Asp) + 6 tRNA (Glu) + PAS_chr4_0652_peptide in the cytoplasm. r_PAS_chr4_0652_peptide_translation, no gene assigned.
- 5066 H2O + 2533 ATP + 2533 GTP + 50 L-Tyrosyl-tRNA(Tyr) + 78 L-Alanyl-tRNA(Ala) + 59 L-Arginyl-tRNA(Arg) + 71 L-Asparaginyl-tRNA(Asn) + 15 L-Cysteinyl-tRNA(Cys) + 50 L-Glutaminyl-tRNA(Gln) + 70 Glycyl-tRNA(Gly) + 23 L-Histidyl-tRNA(His) + 95 L-Isoleucyl-tRNA(Ile) + 131 L-Leucyl-tRNA(Leu) + 69 L-Lysine-tRNA (Lys) + 27 L-Methionyl-tRNA (Met) + 67 L-Phenylalanyl-tRNA(Phe) + 44 L-Prolyl-tRNA(Pro) + 94 L-Seryl-tRNA(Ser) + 77 L-Threonyl-tRNA(Thr) + 17 L-Tryptophanyl-tRNA(Trp) + 80 L-Valyl-tRNA(Val) + 80 L-Aspartyl-tRNA(Asp) + 69 L-Glutamyl-tRNA(Glu) → 5066 H+ + 5066 Phosphate + 2533 ADP + 2533 GDP + 50 tRNA(Tyr) + 78 tRNA(Ala) + 59 tRNA(Arg) + 71 tRNA(Asn) + 15 tRNA(Cys) + 50 tRNA(Gln) + 70 tRNA(Gly) + 23 tRNA(His) + 95 tRNA(Ile) + 131 tRNA(Leu) + 69 tRNA(Lys) + 27 tRNA(Met) + 67 tRNA(Phe) + 44 tRNA(Pro) + 94 tRNA(Ser) + 77 tRNA(Thr) + 17 tRNA(Trp) + 80 tRNA(Val) + 80 tRNA(Asp) + 69 tRNA (Glu) + PAS_chr4_0662_peptide in the cytoplasm. r_PAS_chr4_0662_peptide_translation, no gene assigned.
- 1290 H2O + 645 ATP + 645 GTP + 13 L-Tyrosyl-tRNA(Tyr) + 17 L-Alanyl-tRNA(Ala) + 14 L-Arginyl-tRNA(Arg) + 16 L-Asparaginyl-tRNA(Asn) + 8 L-Cysteinyl-tRNA(Cys) + 11 L-Glutaminyl-tRNA(Gln) + 25 Glycyl-tRNA(Gly) + 4 L-Histidyl-tRNA(His) + 25 L-Isoleucyl-tRNA(Ile) + 33 L-Leucyl-tRNA(Leu) + 20 L-Lysine-tRNA (Lys) + 5 L-Methionyl-tRNA (Met) + 7 L-Phenylalanyl-tRNA(Phe) + 10 L-Prolyl-tRNA(Pro) + 28 L-Seryl-tRNA(Ser) + 19 L-Threonyl-tRNA(Thr) + 4 L-Tryptophanyl-tRNA(Trp) + 19 L-Valyl-tRNA(Val) + 22 L-Aspartyl-tRNA(Asp) + 22 L-Glutamyl-tRNA(Glu) → 1290 H+ + 1290 Phosphate + 645 ADP + 645 GDP + 13 tRNA(Tyr) + 17 tRNA(Ala) + 14 tRNA(Arg) + 16 tRNA(Asn) + 8 tRNA(Cys) + 11 tRNA(Gln) + 25 tRNA(Gly) + 4 tRNA(His) + 25 tRNA(Ile) + 33 tRNA(Leu) + 20 tRNA(Lys) + 5 tRNA(Met) + 7 tRNA(Phe) + 10 tRNA(Pro) + 28 tRNA(Ser) + 19 tRNA(Thr) + 4 tRNA(Trp) + 19 tRNA(Val) + 22 tRNA(Asp) + 22 tRNA (Glu) + PAS_chr4_0664_peptide in the cytoplasm. r_PAS_chr4_0664_peptide_translation, no gene assigned.
- 1798 H2O + 899 ATP + 899 GTP + 10 L-Tyrosyl-tRNA(Tyr) + 35 L-Alanyl-tRNA(Ala) + 16 L-Arginyl-tRNA(Arg) + 29 L-Asparaginyl-tRNA(Asn) + 8 L-Cysteinyl-tRNA(Cys) + 9 L-Glutaminyl-tRNA(Gln) + 26 Glycyl-tRNA(Gly) + 9 L-Histidyl-tRNA(His) + 36 L-Isoleucyl-tRNA(Ile) + 51 L-Leucyl-tRNA(Leu) + 37 L-Lysine-tRNA (Lys) + 5 L-Methionyl-tRNA (Met) + 13 L-Phenylalanyl-tRNA(Phe) + 12 L-Prolyl-tRNA(Pro) + 31 L-Seryl-tRNA(Ser) + 24 L-Threonyl-tRNA(Thr) + L-Tryptophanyl-tRNA(Trp) + 33 L-Valyl-tRNA(Val) + 37 L-Aspartyl-tRNA(Asp) + 27 L-Glutamyl-tRNA(Glu) → 1798 H+ + 1798 Phosphate + 899 ADP + 899 GDP + 10 tRNA(Tyr) + 35 tRNA(Ala) + 16 tRNA(Arg) + 29 tRNA(Asn) + 8 tRNA(Cys) + 9 tRNA(Gln) + 26 tRNA(Gly) + 9 tRNA(His) + 36 tRNA(Ile) + 51 tRNA(Leu) + 37 tRNA(Lys) + 5 tRNA(Met) + 13 tRNA(Phe) + 12 tRNA(Pro) + 31 tRNA(Ser) + 24 tRNA(Thr) + tRNA(Trp) + 33 tRNA(Val) + 37 tRNA(Asp) + 27 tRNA (Glu) + PAS_chr4_0665_peptide in the cytoplasm. r_PAS_chr4_0665_peptide_translation, no gene assigned.
- 494 H2O + 247 ATP + 247 GTP + 2 L-Tyrosyl-tRNA(Tyr) + 6 L-Alanyl-tRNA(Ala) + 9 L-Arginyl-tRNA(Arg) + 4 L-Asparaginyl-tRNA(Asn) + 4 L-Glutaminyl-tRNA(Gln) + 7 Glycyl-tRNA(Gly) + 2 L-Histidyl-tRNA(His) + 11 L-Isoleucyl-tRNA(Ile) + 9 L-Leucyl-tRNA(Leu) + 8 L-Lysine-tRNA (Lys) + 3 L-Methionyl-tRNA (Met) + 6 L-Phenylalanyl-tRNA(Phe) + 6 L-Prolyl-tRNA(Pro) + 5 L-Seryl-tRNA(Ser) + 8 L-Threonyl-tRNA(Thr) + 10 L-Valyl-tRNA(Val) + 12 L-Aspartyl-tRNA(Asp) + 11 L-Glutamyl-tRNA(Glu) → 494 H+ + 494 Phosphate + 247 ADP + 247 GDP + 2 tRNA(Tyr) + 6 tRNA(Ala) + 9 tRNA(Arg) + 4 tRNA(Asn) + 4 tRNA(Gln) + 7 tRNA(Gly) + 2 tRNA(His) + 11 tRNA(Ile) + 9 tRNA(Leu) + 8 tRNA(Lys) + 3 tRNA(Met) + 6 tRNA(Phe) + 6 tRNA(Pro) + 5 tRNA(Ser) + 8 tRNA(Thr) + 10 tRNA(Val) + 12 tRNA(Asp) + 11 tRNA (Glu) + PAS_chr4_0674_peptide in the cytoplasm. r_PAS_chr4_0674_peptide_translation, no gene assigned.
- 1890 H2O + 945 ATP + 945 GTP + 20 L-Tyrosyl-tRNA(Tyr) + 50 L-Alanyl-tRNA(Ala) + 16 L-Arginyl-tRNA(Arg) + 22 L-Asparaginyl-tRNA(Asn) + 4 L-Cysteinyl-tRNA(Cys) + 12 L-Glutaminyl-tRNA(Gln) + 32 Glycyl-tRNA(Gly) + 10 L-Histidyl-tRNA(His) + 29 L-Isoleucyl-tRNA(Ile) + 37 L-Leucyl-tRNA(Leu) + 35 L-Lysine-tRNA (Lys) + 9 L-Methionyl-tRNA (Met) + 23 L-Phenylalanyl-tRNA(Phe) + 27 L-Prolyl-tRNA(Pro) + 35 L-Seryl-tRNA(Ser) + 23 L-Threonyl-tRNA(Thr) + 6 L-Tryptophanyl-tRNA(Trp) + 24 L-Valyl-tRNA(Val) + 28 L-Aspartyl-tRNA(Asp) + 30 L-Glutamyl-tRNA(Glu) → 1890 H+ + 1890 Phosphate + 945 ADP + 945 GDP + 20 tRNA(Tyr) + 50 tRNA(Ala) + 16 tRNA(Arg) + 22 tRNA(Asn) + 4 tRNA(Cys) + 12 tRNA(Gln) + 32 tRNA(Gly) + 10 tRNA(His) + 29 tRNA(Ile) + 37 tRNA(Leu) + 35 tRNA(Lys) + 9 tRNA(Met) + 23 tRNA(Phe) + 27 tRNA(Pro) + 35 tRNA(Ser) + 23 tRNA(Thr) + 6 tRNA(Trp) + 24 tRNA(Val) + 28 tRNA(Asp) + 30 tRNA (Glu) + PAS_chr4_0677_peptide in the cytoplasm. r_PAS_chr4_0677_peptide_translation, no gene assigned.
- 1310 H2O + 655 ATP + 655 GTP + 9 L-Tyrosyl-tRNA(Tyr) + 33 L-Alanyl-tRNA(Ala) + 14 L-Arginyl-tRNA(Arg) + 7 L-Asparaginyl-tRNA(Asn) + 4 L-Cysteinyl-tRNA(Cys) + 5 L-Glutaminyl-tRNA(Gln) + 30 Glycyl-tRNA(Gly) + 9 L-Histidyl-tRNA(His) + 21 L-Isoleucyl-tRNA(Ile) + 29 L-Leucyl-tRNA(Leu) + 20 L-Lysine-tRNA (Lys) + 6 L-Methionyl-tRNA (Met) + 9 L-Phenylalanyl-tRNA(Phe) + 20 L-Prolyl-tRNA(Pro) + 18 L-Seryl-tRNA(Ser) + 20 L-Threonyl-tRNA(Thr) + 4 L-Tryptophanyl-tRNA(Trp) + 25 L-Valyl-tRNA(Val) + 21 L-Aspartyl-tRNA(Asp) + 23 L-Glutamyl-tRNA(Glu) → 1310 H+ + 1310 Phosphate + 655 ADP + 655 GDP + 9 tRNA(Tyr) + 33 tRNA(Ala) + 14 tRNA(Arg) + 7 tRNA(Asn) + 4 tRNA(Cys) + 5 tRNA(Gln) + 30 tRNA(Gly) + 9 tRNA(His) + 21 tRNA(Ile) + 29 tRNA(Leu) + 20 tRNA(Lys) + 6 tRNA(Met) + 9 tRNA(Phe) + 20 tRNA(Pro) + 18 tRNA(Ser) + 20 tRNA(Thr) + 4 tRNA(Trp) + 25 tRNA(Val) + 21 tRNA(Asp) + 23 tRNA (Glu) + PAS_chr4_0684_peptide in the cytoplasm. r_PAS_chr4_0684_peptide_translation, no gene assigned.
- 1294 H2O + 647 ATP + 647 GTP + 11 L-Tyrosyl-tRNA(Tyr) + 28 L-Alanyl-tRNA(Ala) + 19 L-Arginyl-tRNA(Arg) + 10 L-Asparaginyl-tRNA(Asn) + 3 L-Cysteinyl-tRNA(Cys) + 15 L-Glutaminyl-tRNA(Gln) + 28 Glycyl-tRNA(Gly) + 4 L-Histidyl-tRNA(His) + 20 L-Isoleucyl-tRNA(Ile) + 34 L-Leucyl-tRNA(Leu) + 22 L-Lysine-tRNA (Lys) + 11 L-Methionyl-tRNA (Met) + 8 L-Phenylalanyl-tRNA(Phe) + 16 L-Prolyl-tRNA(Pro) + 15 L-Seryl-tRNA(Ser) + 24 L-Threonyl-tRNA(Thr) + L-Tryptophanyl-tRNA(Trp) + 26 L-Valyl-tRNA(Val) + 9 L-Aspartyl-tRNA(Asp) + 19 L-Glutamyl-tRNA(Glu) → 1294 H+ + 1294 Phosphate + 647 ADP + 647 GDP + 11 tRNA(Tyr) + 28 tRNA(Ala) + 19 tRNA(Arg) + 10 tRNA(Asn) + 3 tRNA(Cys) + 15 tRNA(Gln) + 28 tRNA(Gly) + 4 tRNA(His) + 20 tRNA(Ile) + 34 tRNA(Leu) + 22 tRNA(Lys) + 11 tRNA(Met) + 8 tRNA(Phe) + 16 tRNA(Pro) + 15 tRNA(Ser) + 24 tRNA(Thr) + tRNA(Trp) + 26 tRNA(Val) + 9 tRNA(Asp) + 19 tRNA (Glu) + PAS_chr4_0688_peptide in the cytoplasm. r_PAS_chr4_0688_peptide_translation, no gene assigned.
- 2190 H2O + 1095 ATP + 1095 GTP + 21 L-Tyrosyl-tRNA(Tyr) + 17 L-Alanyl-tRNA(Ala) + 19 L-Arginyl-tRNA(Arg) + 32 L-Asparaginyl-tRNA(Asn) + 4 L-Cysteinyl-tRNA(Cys) + 26 L-Glutaminyl-tRNA(Gln) + 28 Glycyl-tRNA(Gly) + 17 L-Histidyl-tRNA(His) + 37 L-Isoleucyl-tRNA(Ile) + 46 L-Leucyl-tRNA(Leu) + 40 L-Lysine-tRNA (Lys) + 13 L-Methionyl-tRNA (Met) + 33 L-Phenylalanyl-tRNA(Phe) + 30 L-Prolyl-tRNA(Pro) + 54 L-Seryl-tRNA(Ser) + 30 L-Threonyl-tRNA(Thr) + 7 L-Tryptophanyl-tRNA(Trp) + 24 L-Valyl-tRNA(Val) + 38 L-Aspartyl-tRNA(Asp) + 31 L-Glutamyl-tRNA(Glu) → 2190 H+ + 2190 Phosphate + 1095 ADP + 1095 GDP + 21 tRNA(Tyr) + 17 tRNA(Ala) + 19 tRNA(Arg) + 32 tRNA(Asn) + 4 tRNA(Cys) + 26 tRNA(Gln) + 28 tRNA(Gly) + 17 tRNA(His) + 37 tRNA(Ile) + 46 tRNA(Leu) + 40 tRNA(Lys) + 13 tRNA(Met) + 33 tRNA(Phe) + 30 tRNA(Pro) + 54 tRNA(Ser) + 30 tRNA(Thr) + 7 tRNA(Trp) + 24 tRNA(Val) + 38 tRNA(Asp) + 31 tRNA (Glu) + PAS_chr4_0691_peptide in the cytoplasm. r_PAS_chr4_0691_peptide_translation, no gene assigned.